One subsystem of AGORA2 Streptococcus pneumoniae GA44128, a genome-scale metabolic model of Streptococcus pneumoniae GA44128, version 2.01: 22 reactions and 15 genes.

- 2 ATP + L-glutamine + H2O + Bicarbonate → 2 ADP + Carbamoyl phosphate + L-glutamate + 2 H+ + phosphate in the cytosol. Carbamoyl-Phosphate Synthase (Glutamine-Hydrolysing) (EC 6.3.5.5), encoded by 760820.3.1284_1.peg or 760820.3.1285_4.peg. Rhea 18636; KEGG R00575; MetaNetX MNXR96485.
- L-aspartate + Carbamoyl phosphate → N-Carbamoyl-L-aspartate + H+ + phosphate in the cytosol. aspartate carbamoyltransferase (EC 2.1.3.2), encoded by 760820.3.1286_5.peg. Rhea 20016; KEGG R01397; MetaNetX MNXR96080.
- (S)-dihydroorotate + H2O ⇌ N-Carbamoyl-L-aspartate + H+ in the cytosol. Dihydroorotase (EC 3.5.2.3), encoded by 760820.3.1180_6.peg. Rhea 24299; KEGG R01993; MetaNetX MNXR97428.
- ATP + L-glutamine + H2O + UTP → ADP + CTP + L-glutamate + 2 H+ + phosphate in the cytosol. CTP Synthase (Glutamine) (EC 6.3.4.2), encoded by 760820.3.483_19.peg. Rhea 26429; KEGG R00573; MetaNetX MNXR96945.
- (S)-dihydroorotate + Fumarate → Orotate + Succinate in the cytosol. Fumarate dependent DHORD (EC 1.3.98.1), encoded by 760820.3.756_9.peg.
- Orotate + 5-Phospho-alpha-D-ribose 1-diphosphate → Orotidine 5-phosphate + Diphosphate in the cytosol. Orotidine-5-phosphate pyrophosphate phosphoribosyltransferase (EC 2.4.2.10), encoded by 760820.3.693_13.peg. MetaNetX MNXR69599.
- H+ + Orotidine 5-phosphate → CO2 + UMP in the cytosol. Orotidine-5-Phosphate Decarboxylase (EC 4.1.1.23), encoded by 760820.3.692_14.peg. Rhea 11599; KEGG R00965; MetaNetX MNXR102190.
- ATP + Uridine → ADP + H+ + UMP in the cytosol. Uridine Kinase (ATP:Uridine) (EC 2.7.1.213, 2.7.1.48), encoded by CN71_RS09190. KEGG R00964; MetaNetX MNXR105162.
- Cytidine + dCTP → CMP + dCDP + H+ in the cytosol. cytidine kinase (dCTP:Cytidine) (EC 2.7.1.48), encoded by CN71_RS09190. MetaNetX MNXR73903.
- Cytidine + dUTP → CMP + dUDP + H+ in the cytosol. cytidine kinase (dUTP:Cytidine) (EC 2.7.1.48), encoded by CN71_RS09190. MetaNetX MNXR73904.
- Cytidine + dATP → CMP + dADP + H+ in the cytosol. cytidine kinase (dATP:Cytidine) (EC 2.7.1.48), encoded by CN71_RS09190. MetaNetX MNXR59265.
- Cytidine + dGTP → CMP + dGDP + H+ in the cytosol. cytidine kinase (dGTP:Cytidine) (EC 2.7.1.48), encoded by CN71_RS09190. MetaNetX MNXR73843.
- Cytidine + dTTP → CMP + dTDP + H+ in the cytosol. cytidine kinase (dTTP:Cytidine) (EC 2.7.1.48), encoded by CN71_RS09190. MetaNetX MNXR73844.
- GTP + Uridine → GDP + H+ + UMP in the cytosol. uridine kinase (GTP:Uridine) (EC 2.7.1.48), encoded by CN71_RS09190. KEGG R00968; MetaNetX MNXR105163.
- ITP(3-) + Uridine → H+ + IDP(3-) + UMP in the cytosol. uridine kinase (ITP:Uridine) (EC 2.7.1.48), encoded by CN71_RS09190. KEGG R00970; MetaNetX MNXR105164.
- Uridine + UTP → H+ + UDP + UMP in the cytosol. uridine kinase (UTP:Uridine) (EC 2.7.1.48), encoded by CN71_RS09190. MetaNetX MNXR73712.
- dCTP + Uridine → dCDP + H+ + UMP in the cytosol. uridine kinase (dCTP:Uridine) (EC 2.7.1.48), encoded by CN71_RS09190. MetaNetX MNXR73895.
- dUTP + Uridine → dUDP + H+ + UMP in the cytosol. uridine kinase (dUTP:Uridine) (EC 2.7.1.48), encoded by CN71_RS09190. MetaNetX MNXR73896.
- dATP + Uridine → dADP + H+ + UMP in the cytosol. uridine kinase (dATP:Uridine) (EC 2.7.1.48), encoded by CN71_RS09190. MetaNetX MNXR59266.
- dGTP + Uridine → dGDP + H+ + UMP in the cytosol. uridine kinase (dGTP:Uridine) (EC 2.7.1.48), encoded by CN71_RS09190. MetaNetX MNXR73814.
- dTTP + Uridine → dTDP + H+ + UMP in the cytosol. uridine kinase (dTTP:Uridine) (EC 2.7.1.48), encoded by CN71_RS09190. MetaNetX MNXR73845.
- alpha-D-Ribose 5-phosphate + uracil ⇌ H2O + Pseudouridine 5-phosphate in the cytosol. yUMP synthetase (EC 4.2.1.70), encoded by (CN71_RS10800 and CN71_RS09200) or (CN71_RS12060 and unknown genes and CN71_RS07915 and (CN71_RS04665 or CN71_RS06420)). MetaNetX MNXR70083.

Subsystem: Pyrimidine synthesis